Exported by metabolic package - OptFlux Project (Fxe/biomodels), a genome-scale metabolic model of an organism or community that the file does not name: subsystems with one or two reactions
The model file names no subsystems; reactions are grouped by the subsystem or pathway that their identifiers have in BiGG, VMH, KEGG or MetaCyc, so a group may be only a fragment of its pathway.

Cysteine Metabolism
- L-Serine_C3H7NO3 + Acetyl-CoA_C23H38N7O17P3S <=> Coenzyme A_C21H36N7O16P3S + O-Acetyl-L-serine_C5H9NO4 in the cytosol. Serine O-acetyltransferase (EC 2.3.1.30), no gene assigned.
- O-Acetyl-L-serine_C5H9NO4 + Hydrogen sulfide_H2S => H+ + Acetate_C2H4O2 + L-Cysteine_C3H7NO2S in the cytosol. Cysteine synthase (EC 2.5.1.47, 2.5.1.65), no gene assigned.

Methylglyoxal Metabolism
- Dihydroxyacetone phosphate_C3H7O6P => Methylglyoxal_C3H4O2 + Phosphate_H3O4P in the cytosol. Methylglyoxal synthase (EC 4.2.3.3), no gene assigned.
- D-Lactaldehyde_C3H6O2 + H+ + NADH_C21H29N7O14P2 <=> (R)-Propane-1,2-diol_C3H8O2 + NAD+_C21H27N7O14P2 in the cytosol. Lacaldehyde reductase (R-propane-1,2-diol forming) (EC 1.1.1.77), no gene assigned.

Biomass and maintenance functions
- H2O_H2O + ATP_C10H16N5O13P3 => H+ + Phosphate_H3O4P + ADP_C10H15N5O10P2 in the cytosol. ATP maintenance requirement (EC 3.6.1.15, 3.6.1.3, 3.6.1.5), no gene assigned.

Purine synthesis
- L-Aspartate_C4H7NO4 + ATP_C10H16N5O13P3 + 5-amino-1-(5-phospho-D-ribosyl)imidazole-4-carboxylate_C9H14N3O9P <=> H+ + Phosphate_H3O4P + (S)-2-[5-Amino-1-(5-phospho-D-ribosyl)imidazole-4-carboxamido]succinate_C13H19N4O12P + ADP_C10H15N5O10P2 in the cytosol. PRASCS, no gene assigned.

Selenoamino acid metabolism
- H2O_H2O + Selenide_H2Se + ATP_C10H16N5O13P3 => AMP_C10H14N5O7P + Phosphate_H3O4P + Selenophosphate_H3O3PSe in the cytosol. Selenophosphate synthase (EC 2.7.9.3), no gene assigned.

Butanoate metabolism
- H+ + Bicarbonate_CH2O3 <=> H2O_H2O + CO2_CO2 in the cytosol. HCO3 equilibration reaction (EC 4.2.1.1), no gene assigned.

Respiration
- ATP_C10H16N5O13P3 + Phosphate_H3O4P <=> Diphosphate_H4O7P2 + ADP_C10H15N5O10P2 in the cytosol. PPKr, no gene assigned.
- ATP_C10H16N5O13P3 + Diphosphate_H4O7P2 <=> Inorganic triphosphate_O10P3 + ADP_C10H15N5O10P2 in the cytosol. PPK2r, no gene assigned.

Murein Recycling
- L-alanine-D-glutamate-meso-2,6-diaminoheptanedioate_C15H25N4O8 [extra Cellular] + H2O_H2O [cytosol] + ATP_C10H16N5O13P3 [cytosol] => L-alanine-D-glutamate-meso-2,6-diaminoheptanedioate_C15H25N4O8 [cytosol] + H+ [cytosol] + Phosphate_H3O4P [cytosol] + ADP_C10H15N5O10P2 [cytosol]. Tripeptide (LalaDgluMdap) transport via ABC system, no gene assigned.
- H2O_H2O [cytosol] + ATP_C10H16N5O13P3 [cytosol] + L-alanine-D-glutamate-meso-2,6-diaminoheptanedioate-D-alanine_C18H30N5O9 [extra Cellular] => H+ [cytosol] + L-alanine-D-glutamate-meso-2,6-diaminoheptanedioate-D-alanine_C18H30N5O9 [cytosol] + Phosphate_H3O4P [cytosol] + ADP_C10H15N5O10P2 [cytosol]. Tetrapeptide (LalaDgluMdapDala) transport via ABC system, no gene assigned.

Glycine, serine, alanine, and threonine metabolism
- L-Threonine_C4H9NO3 => Acetaldehyde_C2H4O + Glycine_C2H5NO2 in the cytosol. THRAi, no gene assigned.
- L-Allo-threonine_C4H9NO3 => Acetaldehyde_C2H4O + Glycine_C2H5NO2 in the cytosol. THRA2i, no gene assigned.

Cofactor and Prosthetic Group Metabolism
- Hydrogen peroxide_H2O2 + Reduced thioredoxin_XH2 => 2 H2O_H2O + Oxidized thioredoxin_X in the cytosol. Hydrogen peroxide reductase (thioredoxin) (EC 1.11.1.15, 1.11.1.16), no gene assigned.

Teichoic acid biosynthesis
- Isopentenyl diphosphate_C5H12O7P2 + all-trans-Hexaprenyl diphosphate_C30H49O7P2 => all-trans-Heptaprenyl diphosphate_C35H60O7P2 + Diphosphate_H4O7P2 in the cytosol. Trans-hexaprenyltranstransferase (EC 2.5.1.-), no gene assigned.